Pathway: Biosynthesis of nucleotide sugars - Corynebacterium glucuronolyticum
KEGG pathway cglu01250
Organism: Corynebacterium glucuronolyticum (Prokaryotes > Bacteria > Actinomycetota > Corynebacterium)
Projected from a reference pathway through KEGG orthologs, so not all of it need apply to this organism.
Class: Pathway map

## UDP-MurNAc biosynthesis, Fru-6P => UDP-MurNAc (module M00995, complete in this genome)
(1) D-Fructose 6-phosphate => D-Glucosamine 6-phosphate. L-Glutamine + D-Fructose 6-phosphate <=> L-Glutamate + D-Glucosamine 6-phosphate (R00768, EC 2.6.1.16). Catalysed by glutamine---fructose-6-phosphate transaminase (isomerizing): glmS (I6J20_02075).
(2) D-Glucosamine 6-phosphate => alpha-D-Glucosamine 1-phosphate. alpha-D-Glucosamine 1-phosphate <=> D-Glucosamine 6-phosphate (R02060, EC 5.4.2.10). Catalysed by phosphoglucosamine mutase: I6J20_07160.
(3) alpha-D-Glucosamine 1-phosphate => N-Acetyl-alpha-D-glucosamine 1-phosphate. Acetyl-CoA + alpha-D-Glucosamine 1-phosphate <=> CoA + N-Acetyl-alpha-D-glucosamine 1-phosphate (R05332, EC 2.3.1.157). Catalysed by bifunctional UDP-N-acetylglucosamine pyrophosphorylase / glucosamine-1-phosphate N-acetyltransferase: glmU (I6J20_05700).
(4) N-Acetyl-alpha-D-glucosamine 1-phosphate => UDP-N-acetyl-alpha-D-glucosamine. UTP + N-Acetyl-alpha-D-glucosamine 1-phosphate <=> Diphosphate + UDP-N-acetyl-alpha-D-glucosamine (R00416, EC 2.7.7.23). Catalysed by bifunctional UDP-N-acetylglucosamine pyrophosphorylase / glucosamine-1-phosphate N-acetyltransferase: glmU.
(5) UDP-N-acetyl-alpha-D-glucosamine => UDP-N-acetyl-3-(1-carboxyvinyl)-D-glucosamine. Phosphoenolpyruvate + UDP-N-acetyl-alpha-D-glucosamine <=> UDP-N-acetyl-3-(1-carboxyvinyl)-D-glucosamine + Orthophosphate (R00660, EC 2.5.1.7). Catalysed by UDP-N-acetylglucosamine 1-carboxyvinyltransferase: murA (I6J20_12480).
(6) UDP-N-acetyl-3-(1-carboxyvinyl)-D-glucosamine => UDP-N-acetylmuramate. UDP-N-acetylmuramate + NAD+ <=> UDP-N-acetyl-3-(1-carboxyvinyl)-D-glucosamine + NADH + H+ (R03191, EC 1.3.1.98). Catalysed by UDP-N-acetylmuramate dehydrogenase: I6J20_07910. Alternatively: UDP-N-acetylmuramate + NADP+ <=> UDP-N-acetyl-3-(1-carboxyvinyl)-D-glucosamine + NADPH + H+ (R03192, EC 1.3.1.98). Catalysed by UDP-N-acetylmuramate dehydrogenase: I6J20_07910.

## UDP-Glc biosynthesis, Glc => UDP-Glc (module M00549, complete in this genome)
(1) alpha-D-Glucose => alpha-D-Glucose 6-phosphate. ATP + alpha-D-Glucose <=> ADP + alpha-D-Glucose 6-phosphate (R01786, EC 2.7.1.2). Catalysed by glucokinase: I6J20_00420, I6J20_01660. Alternatively: Polyphosphate + alpha-D-Glucose <=> Polyphosphate + alpha-D-Glucose 6-phosphate (R02189, EC 2.7.1.63). Catalysed by polyphosphate glucokinase: I6J20_02815.
(2) alpha-D-Glucose 6-phosphate => D-Glucose 1-phosphate. D-Glucose 1-phosphate <=> alpha-D-Glucose 6-phosphate (R00959, EC 5.4.2.2). Catalysed by phosphoglucomutase: I6J20_00105.
(3) D-Glucose 1-phosphate => UDP-glucose. UTP + D-Glucose 1-phosphate <=> Diphosphate + UDP-glucose (R00289, EC 2.7.7.9). Catalysed by UTP--glucose-1-phosphate uridylyltransferase: I6J20_05835.

## dTDP-L-Rha biosynthesis, Glc-1P => dTDP-L-Rha (module M00793, complete in this genome)
(1) D-Glucose 1-phosphate => dTDP-glucose. dTTP + D-Glucose 1-phosphate <=> Diphosphate + dTDP-glucose (R02328, EC 2.7.7.24). Catalysed by glucose-1-phosphate thymidylyltransferase: rfbA (I6J20_07715).
(2) dTDP-glucose => dTDP-4-oxo-6-deoxy-D-glucose. dTDP-glucose <=> dTDP-4-oxo-6-deoxy-D-glucose + H2O (R06513, EC 4.2.1.46). Catalysed by dTDP-glucose 4,6-dehydratase: rfbB (I6J20_07740).
(3) dTDP-4-oxo-6-deoxy-D-glucose <=> dTDP-4-dehydro-beta-L-rhamnose (R06514, EC 5.1.3.13). Catalysed by dTDP-4-dehydrorhamnose 3,5-epimerase: rfbC (I6J20_07720).
(4) dTDP-4-dehydro-beta-L-rhamnose => dTDP-L-rhamnose. dTDP-L-rhamnose + NADP+ <=> dTDP-4-dehydro-beta-L-rhamnose + NADPH + H+ (R02777, EC 1.1.1.133). Catalysed by dTDP-4-dehydrorhamnose reductase: I6J20_06700.

## GDP-Man biosynthesis, Fru-6P => GDP-Man (module M01000, complete in this genome)
(1) D-Fructose 6-phosphate <=> D-Mannose 6-phosphate. D-Mannose 6-phosphate <=> D-Fructose 6-phosphate (R00772, EC 5.3.1.8). Catalysed by mannose-6-phosphate isomerase: manA (I6J20_06660).
(2) D-Mannose 6-phosphate <=> D-Mannose 1-phosphate (R01818, EC 5.4.2.8). Catalysed by phosphomannomutase: I6J20_06670, I6J20_06825, I6J20_09230.
(3) D-Mannose 1-phosphate => GDP-mannose. GTP + D-Mannose 1-phosphate <=> Diphosphate + GDP-mannose (R00885, EC 2.7.7.13). Catalysed by mannose-1-phosphate guanylyltransferase: I6J20_06690.

## UDP-Gal biosynthesis, Gal => UDP-Gal (module M00554, complete in this genome)
(1) alpha-D-Galactose => alpha-D-Galactose 1-phosphate. ATP + alpha-D-Galactose <=> ADP + alpha-D-Galactose 1-phosphate (R01092, EC 2.7.1.6). Catalysed by galactokinase: I6J20_01390, galK (I6J20_04105).
(2) alpha-D-Galactose 1-phosphate => UDP-alpha-D-galactose. UDP-glucose + alpha-D-Galactose 1-phosphate <=> D-Glucose 1-phosphate + UDP-alpha-D-galactose (R00955, EC 2.7.7.12). Catalysed by UDPglucose--hexose-1-phosphate uridylyltransferase: galT (I6J20_04110).

## UDP-Galf biosynthesis, UDP-Glc => UDP-Galf (module M01004, complete in this genome)
(1) UDP-glucose <=> UDP-alpha-D-galactose (R00291, EC 5.1.3.2). Catalysed by UDP-glucose 4-epimerase: galE (I6J20_02760), I6J20_08010.
(2) UDP-alpha-D-galactose <=> UDP-alpha-D-galactofuranose (R00505, EC 5.4.99.9). Catalysed by UDP-galactopyranose mutase: glf (I6J20_10850).

## Further reactions
  UDP-glucose => UDP-glucuronate. UDP-glucose + H2O + 2 NAD+ <=> UDP-glucuronate + 2 NADH + 2 H+ (R00286, EC 1.1.1.22). Catalysed by UDPglucose 6-dehydrogenase: I6J20_11245.
  UDP-N-acetyl-alpha-D-glucosamine <=> UDP-N-acetyl-D-mannosamine (R00420, EC 5.1.3.14). Catalysed by UDP-N-acetylglucosamine 2-epimerase (non-hydrolysing): wecB (I6J20_08945).
  D-Glucose 1-phosphate => ADP-glucose. ATP + D-Glucose 1-phosphate <=> Diphosphate + ADP-glucose (R00948, EC 2.7.7.27). Catalysed by glucose-1-phosphate adenylyltransferase: glgC (I6J20_05315).
  alpha-D-Glucose 6-phosphate <=> D-Fructose 6-phosphate (R13199, EC 5.3.1.9). Catalysed by glucose-6-phosphate isomerase: pgi (I6J20_05980).
  UDP-glucose => UDP-6-sulfoquinovose. UDP-glucose + Sulfite <=> UDP-6-sulfoquinovose + H2O (R05775, EC 3.13.1.1). Catalysed by UDP-sulfoquinovose synthase: I6J20_03970.
  UDP-L-arabinose <=> UDP-L-arabinofuranose (R09009, EC 5.4.99.9). Catalysed by UDP-galactopyranose mutase: glf.
  D-Fructose => D-Fructose 6-phosphate. ATP + D-Fructose <=> ADP + D-Fructose 6-phosphate (R00760, EC 2.7.1.4). Catalysed by fructokinase: I6J20_09345.

## Modules complete in this genome
  UDP-Glc biosynthesis, Glc => UDP-Glc (M00549)
  UDP-Gal biosynthesis, Gal => UDP-Gal (M00554)
  dTDP-L-Rha biosynthesis, Glc-1P => dTDP-L-Rha (M00793)
  UDP-GlcNAc biosynthesis, prokaryotes, Fru-6P => UDP-GlcNAc (M00909)
  UDP-MurNAc biosynthesis, Fru-6P => UDP-MurNAc (M00995)
  UDP-Galf biosynthesis, UDP-Glc => UDP-Galf (M01004)
  GDP-Man biosynthesis, Fru-6P => GDP-Man (M01000)
